Starch and sucrose metabolism - Bdellovibrio sp. KM01
KEGG pathway bdk00500
Organism: Bdellovibrio sp. KM01 (Prokaryotes > Bacteria > Bdellovibrionota > Bdellovibrio)
Projected from a reference pathway through KEGG orthologs, so not all of it need apply to this organism.
Class: Metabolism > Carbohydrate metabolism

Reactions
* D-Glucose 1-phosphate => UDP-glucose. UTP + D-Glucose 1-phosphate <=> Diphosphate + UDP-glucose (R00289, EC 2.7.7.9). Catalysed by UTP--glucose-1-phosphate uridylyltransferase: galU (HW988_18440).
* Starch => D-Glucose 1-phosphate. Starch + Orthophosphate <=> Amylose + D-Glucose 1-phosphate (R02111, EC 2.4.1.1). Catalysed by pullulanase: pulA (HW988_15655).
* D-Glucose 1-phosphate <=> D-Glucose 6-phosphate (R08639, EC 5.4.2.2). Catalysed by phosphomannomutase / phosphoglucomutase: HW988_00060.
* D-Glucose 6-phosphate <=> D-Fructose 6-phosphate (R00771, EC 5.3.1.9). Catalysed by glucose-6-phosphate isomerase: HW988_15690.
* UDP-glucose + D-Glucose 6-phosphate => alpha,alpha'-Trehalose 6-phosphate. UDP-glucose + alpha-D-Glucose 6-phosphate <=> UDP + alpha,alpha'-Trehalose 6-phosphate (R02737, EC 2.4.1.15). Catalysed by trehalose 6-phosphate synthase/phosphatase: HW988_10450.
* alpha,alpha'-Trehalose 6-phosphate => alpha,alpha-Trehalose. alpha,alpha'-Trehalose 6-phosphate + H2O <=> alpha,alpha-Trehalose + Orthophosphate (R02778, EC 3.1.3.12). Catalysed by trehalose 6-phosphate synthase/phosphatase: HW988_10450.
* Starch <=> Dextrin + Maltose (R02112, EC 3.2.1.1). Catalysed by alpha-amylase: HW988_15675.
* Maltose => D-Glucose. Maltose + H2O <=> 2 D-Glucose (R00028, EC 3.2.1.20). Catalysed by alpha-glucosidase: HW988_04205.
* Maltodextrin => Maltose. Maltodextrin + H2O <=> Maltose (R11262, EC 3.2.1.1). Catalysed by alpha-amylase: HW988_15675.
* Sucrose => D-Glucose + D-Fructose. Sucrose + H2O <=> D-Fructose + D-Glucose (R00801, EC 3.2.1.20). Catalysed by alpha-glucosidase: HW988_04205.
